Terpenoid backbone biosynthesis in Lactiplantibacillus plantarum
Subsystem of Lactobacillus plantarum strain FlyG2.1.8 (Tjmoutinho/Lactobacillus), a genome-scale metabolic model of Lactiplantibacillus plantarum. It holds 9 reactions and 13 genes.
The model file names no subsystems; reactions are grouped by the subsystem or pathway that their identifiers have in BiGG, VMH, KEGG or MetaCyc, so a group may be only a fragment of its pathway.

- ATP + Mevalonic acid <=> ADP + H+ + 5-phosphomevalonate in the cytosol. ATP:(R)-mevalonate 5-phosphotransferase (EC 2.7.1.36), encoded by 1590_._603_._peg_._300 or (1590_._603_._peg_._1395 or 1590_._603_._peg_._1607 or 1590_._603_._peg_._3285).
- ATP + H+ + 5-phosphomevalonate <=> ADP + 5-diphosphomevalonate in the cytosol. ATP:(R)-5-phosphomevalonate phosphotransferase (EC 2.7.4.2), encoded by 1590_._603_._peg_._302.
- ATP + 5-diphosphomevalonate => ADP + Phosphate + CO2 + Isopentenyldiphosphate in the cytosol. ATP:(R)-5-diphosphomevalonate carboxy-lyase (adding ATP; isopentenyl-diphosphate-forming) (EC 4.1.1.33), encoded by 1590_._603_._peg_._301.
- Isopentenyldiphosphate + Farnesyldiphosphate => PPi + H+ + Geranylgeranyl diphosphate in the cytosol. trans,trans-Farnesyl-diphosphate:isopentenyl-diphosphate farnesyltranstransferase (EC 2.5.1.29), encoded by 1590_._603_._peg_._669 or 1590_._603_._peg_._668.
- Isopentenyldiphosphate <=> DMAPP in the cytosol. Isopentenyl-diphosphate delta3-delta2-isomerase (EC 5.3.3.2), encoded by 1590_._603_._peg_._303.
- Isopentenyldiphosphate + DMAPP => PPi + H+ + Geranyldiphosphate in the cytosol. Dimethylallyl-diphosphate:isopentenyl-diphosphate (EC 2.5.1.1), encoded by 1590_._603_._peg_._427.
- Isopentenyldiphosphate + Geranyldiphosphate => PPi + H+ + Farnesyldiphosphate in the cytosol. Geranyl-diphosphate:isopentenyl-diphosphate geranyltrans-transferase (EC 2.5.1.10), encoded by 1590_._603_._peg_._427 or 1590_._603_._peg_._427.
- 8 Isopentenyldiphosphate + Farnesyldiphosphate <=> 8 PPi + 8 H+ + Bactoprenyl diphosphate in the cytosol. Undecaprenyl diphosphate synthase (EC 2.5.1.31), encoded by 1590_._603_._peg_._23.
- 2 NAD + CoA + Mevalonic acid <=> 2 NADH + 2 H+ + HMG-CoA in the cytosol. (R)-Mevalonate:NAD+ oxidoreductase (CoA-acetylating) (EC 1.1.1.88), encoded by 1590_._603_._peg_._901 or 1590_._603_._peg_._902.

Genes: 1590_._603_._peg_._669, 1590_._603_._peg_._668, 1590_._603_._peg_._303, 1590_._603_._peg_._301, 1590_._603_._peg_._300, 1590_._603_._peg_._1395, 1590_._603_._peg_._1607, 1590_._603_._peg_._3285, 1590_._603_._peg_._901, 1590_._603_._peg_._902, 1590_._603_._peg_._427, 1590_._603_._peg_._302, 1590_._603_._peg_._23